iGC535_Benzene (cristalzucsd/Nitrosomonaseuropaea): Methionine Metabolism
Organism: an organism or community that the file does not name
11 reactions and 10 genes.
The model file names no subsystems; reactions are grouped by the subsystem or pathway that their identifiers have in BiGG, VMH, KEGG or MetaCyc, so a group may be only a fragment of its pathway.

1. S-adenosylhomocysteine nucleosidase (AHCYSNS), EC 3.2.2.9
   S-Adenosyl-L-homocysteine + H2O -> Adenine + S-Ribosyl-L-homocysteine  (cytosol)
   Genes: ALW85_RS10320

2. Homoserine O trans acetylase (HSERTA), EC 2.3.1.31
   Acetyl-CoA + L-Homoserine <-> O Acetyl L homoserine + CoA  (cytosol)
   Genes: ALW85_RS11410

3. O acetylhomoserine  thiol  lyase (AHSERL2), EC 2.5.1.49
   O Acetyl L homoserine + Hydrogen sulfide -> Acetate + H+ + L-Homocysteine  (cytosol)
   Genes: ALW85_RS03655 or ALW85_RS08835

4. Cystathionine beta synthase (CYSTS), EC 4.2.1.22
   L-Homocysteine + L-Serine -> L-Cystathionine + H2O  (cytosol)
   Genes: ALW85_RS07550

5. Cystathionine g lyase (CYSTGL), EC 4.4.1.1
   L-Cystathionine + H2O -> 2-Oxobutanoate + L-Cysteine + Ammonium  (cytosol)
   Genes: ALW85_RS03655

6. Cystathionine b-lyase (CYSTL), EC 4.4.1.8
   L-Cystathionine + H2O -> L-Homocysteine + Ammonium + Pyruvate  (cytosol)
   Genes: ALW85_RS12505

7. Methionine synthase (METS), EC 2.1.1.13
   5-Methyltetrahydrofolate + L-Homocysteine -> H+ + L-Methionine + 5,6,7,8-Tetrahydrofolate  (cytosol)
   Genes: ALW85_RS08475

8. Methionine adenosyltransferase (METAT), EC 2.5.1.6
   ATP + H2O + L-Methionine -> S-Adenosyl-L-methionine + Phosphate + Diphosphate  (cytosol)
   Genes: ALW85_RS03450

9. O-succinylhomoserine lyase (H2S) (SHSL2r), EC 2.5.1.-, 2.5.1.48
   Hydrogen sulfide + O-Succinyl-L-homoserine <-> H+ + L-Homocysteine + Succinate  (cytosol)
   Genes: ALW85_RS03655 or ALW85_RS08835

10. L-methionine-S-oxide reductase (METSOXR1), EC 1.8.4.13, 1.8.4.14
   L-Methionine Sulfoxide + Reduced thioredoxin -> H2O + L-Methionine + Oxidized thioredoxin  (cytosol)
   Genes: ALW85_RS05390 and ALW85_RS08855

11. L-methionine-R-sulfoxide reductase (METSOXR2), EC 1.8.4.14
   L-methionine-R-sulfoxide + Reduced thioredoxin -> H2O + L-Methionine + Oxidized thioredoxin  (cytosol)
   Genes: ALW85_RS05390 and ALW85_RS08855